pruned_model (marichards/methanococcus): Amino sugar and nucleotide sugar metabolism
Organism: an organism or community that the file does not name
5 reactions and 2 genes.
The model file names no subsystems; reactions are grouped by the subsystem or pathway that their identifiers have in BiGG, VMH, KEGG or MetaCyc, so a group may be only a fragment of its pathway.

1. Acetyl-CoA:D-glucosamine-1-phosphate N-acetyltransferase, EC 2.3.1.157
   D-Glucosamine1-phosphate + Acetyl-CoA -> H + N-Acetyl-D-glucosamine1-phosphate + CoA  (cytosol)
   Genes: fig|267377.1.peg.1076 and fig|267377.1.peg.1076

2. UTP:N-acetyl-alpha-D-glucosamine-1-phosphate uridylyltransferase, EC 2.7.7.23
   N-Acetyl-D-glucosamine1-phosphate + UTP <-> PPi + UDP-N-acetylglucosamine  (cytosol)
   Genes: fig|267377.1.peg.1076 and fig|267377.1.peg.1076

3. Phosphoenolpyruvate:UDP-N-acetyl-D-glucosamine, EC 2.5.1.7
   Phosphoenolpyruvate + UDP-N-acetylglucosamine -> H + Phosphate + UDP-N-acetylglucosamine_enolpyruvate  (cytosol)
   Genes: unknown gene

4. UDP-N-acetylmuramate:NADP+ oxidoreductase, EC 1.1.1.158, 1.3.1.98
   H + NADPH + UDP-N-acetylglucosamine_enolpyruvate -> NADP + UDP-MurNAc  (cytosol)
   Genes: unknown gene

5. D-Glucosamine 1-phosphate 1,6-phosphomutase, EC 5.4.2.10
   D-Glucosamine1-phosphate <-> D-Glucosamine_phosphate  (cytosol)
   Genes: fig|267377.1.peg.1077

Genes: fig|267377.1.peg.1076, fig|267377.1.peg.1077